Path2Models BMID000000141118: Terpenoid backbone biosynthesis
Organism: Rhodoferax ferrireducens (strain DSM 15236 / ATCC BAA-621 / T118)
19 reactions and 28 genes.
The model assigns no subsystems; reactions are grouped by the KEGG pathway of their KEGG reaction, so a group may be only a fragment of its pathway. Arrows are two-way because the pipeline did not curate directions.

1. Acetyl-CoA:acetyl-CoA C-acetyltransferase, EC 2.3.1.16, 2.3.1.9
   CoA + acetoacetyl-CoA(4-) <-> 2 acetyl-CoA(4-)  (intracellular)
   Genes: Rfer_0226 or Rfer_0272 or Rfer_1000 or Rfer_1871 or Rfer_2273 or Rfer_2385 or Rfer_2561 or Rfer_2753 or Rfer_3283 or Rfer_3839

2. 1-Deoxy-D-xylulose-5-phosphate pyruvate-lyase (carboxylating), EC 2.2.1.7
   H(+) + pyruvate + D-glyceraldehyde 3-phosphate <-> CO(2) + 1-deoxy-D-xylulose 5-phosphate(2-)  (intracellular)
   Genes: Rfer_2875 or MetaCyc_GHU9_2911_MONOMER

3. 1-Deoxy-D-xylulose-5-phosphate isomeroreductase, EC 1.1.1.267
   H(+) + NADPH + 1-deoxy-D-xylulose 5-phosphate(2-) <-> 2-C-methyl-D-erythritol 4-phosphate(2-) + NADP(+)  (intracellular)
   Genes: Rfer_1994 or MetaCyc_GHU9_2014_MONOMER

4. CTP: 2-C-Methyl-D-erythritol 4-phosphate cytidylyltransferase, EC 2.7.7.60
   H(+) + diphosphate(3-) + 4-CDP-2-C-methyl-D-erythritol(2-) <-> H(+) + 2-C-methyl-D-erythritol 4-phosphate(2-) + CTP(3-)  (intracellular)
   Genes: Rfer_1332 or MetaCyc_GHU9_1336_MONOMER

5. dimethyallyl diphosphate:NADP+ oxidoreductase, EC 1.17.1.2
   Dimethylallyl diphosphate + H2O + NADP(+) <-> H(+) + NADPH + 1-hydroxy-2-methyl-2-(E)-butenyl 4-diphosphate  (intracellular)
   Genes: Rfer_3248 or MetaCyc_GHU9_3290_MONOMER

6. (E)-4-hydroxy-3-methylbut-2-en-1-yl-diphosphate:oxidized ferredoxin oxidoreductase (hydrating), EC 1.17.7.1
   H(+) + 2-C-methyl-D-erythritol 2,4-cyclic diphosphate(2-) + 2 reduced ferredoxin <-> 2 oxidized ferredoxin + H2O + 1-hydroxy-2-methyl-2-(E)-butenyl 4-diphosphate  (intracellular)
   Genes: Rfer_2307 or MetaCyc_GHU9_2331_MONOMER

7. R08210, EC 1.17.1.2
   Dimethylallyl diphosphate + H2O + NAD(+) <-> H(+) + NADH(2-) + 1-hydroxy-2-methyl-2-(E)-butenyl 4-diphosphate  (intracellular)
   Genes: Rfer_3248

8. isopentenyl-diphosphate:NAD(P)+ oxidoreductase, EC 1.17.1.2
   H2O + NADP(+) + Isopentenyl diphosphate <-> H(+) + NADPH + 1-hydroxy-2-methyl-2-(E)-butenyl 4-diphosphate  (intracellular)
   Genes: Rfer_3248 or MetaCyc_GHU9_3290_MONOMER

9. isopentenyl-diphosphate:NAD+ oxidoreductase, EC 1.17.1.2
   H2O + NAD(+) + Isopentenyl diphosphate <-> H(+) + NADH(2-) + 1-hydroxy-2-methyl-2-(E)-butenyl 4-diphosphate  (intracellular)
   Genes: Rfer_3248

10. 2-trans,6-trans-farnesol:NADP+ 1-oxidoreductase, EC 1.1.1.216
   H(+) + (2E,6E)-farnesal + NADPH <-> (2E,6E)-farnesol + NADP(+)  (intracellular)

11. ATP:4-(Cytidine 5'-diphospho)-2-C-methyl-D-erythritol 2-phosphotransferase, EC 2.7.1.148
   H(+) + 4-CDP-2-C-methyl-D-erythritol 2-phosphate + ADP <-> 4-CDP-2-C-methyl-D-erythritol(2-) + ATP  (intracellular)
   Genes: Rfer_1659 or MetaCyc_GHU9_1676_MONOMER

12. 2-Phospho-4-(cytidine 5'-diphospho)-2-C-methyl-D-erythritol CMP-lyase (cyclizing), EC 4.6.1.12
   4-CDP-2-C-methyl-D-erythritol 2-phosphate <-> 2-C-methyl-D-erythritol 2,4-cyclic diphosphate(2-) + CMP  (intracellular)
   Genes: Rfer_1332 or MetaCyc_GHU9_1336_MONOMER

13. CAAX protease, EC 3.4.22.-, 3.4.24.84
   H2O + S-Farnesyl protein <-> a peptide + Protein C-terminal S-farnesyl-L-cysteine  (intracellular)
   Genes: Rfer_1411

14. Isopentenyl-diphosphate delta3-delta2-isomerase, EC 5.3.3.2
   Dimethylallyl diphosphate <-> Isopentenyl diphosphate  (intracellular)

15. GPPSYN-RXN, EC 2.5.1.1, 2.5.1.10, 2.5.1.29
   Dimethylallyl diphosphate + Isopentenyl diphosphate <-> Geranyl diphosphate + diphosphate(3-)  (intracellular)
   Genes: Rfer_2876

16. Geranyl-diphosphate:isopentenyl-diphosphate geranyltrans-transferase, EC 2.5.1.1, 2.5.1.10, 2.5.1.29
   Geranyl diphosphate + Isopentenyl diphosphate <-> diphosphate(3-) + Farnesyl diphosphate  (intracellular)
   Genes: Rfer_2876

17. (2E,6E)-farnesyl-diphosphate:isopentenyl-diphosphate cistransferase (adding 8 isopentenyl units), EC 2.5.1.31
   Farnesyl diphosphate + 8 Isopentenyl diphosphate <-> 8 diphosphate(3-) + Undecaprenyl diphosphate  (intracellular)
   Genes: Rfer_2675 or MetaCyc_GHU9_2704_MONOMER

18. (2E,6E)-farnesyl-diphosphate:isopentenyl-diphosphate farnesyltranstransferase (adding 5 isopentenyl units), EC 2.5.1.90
   Farnesyl diphosphate + 5 Isopentenyl diphosphate <-> 5 diphosphate(3-) + all-trans-Octaprenyl diphosphate  (intracellular)
   Genes: Rfer_1267

19. trans,trans-Farnesyl-diphosphate:isopentenyl-diphosphate farnesyltranstransferase, EC 2.5.1.29
   Farnesyl diphosphate + Isopentenyl diphosphate <-> diphosphate(3-) + Geranylgeranyl diphosphate  (intracellular)
   Genes: MetaCyc_GHU9_1271_MONOMER